Cardiolipin Biosynthesis CL(18:1(9Z)/16:1(9Z)/22:5(4Z,7Z,10Z,13Z,16Z)/20:2(11Z,14Z)) (SMP0214376, PW216069)

Organism: Homo sapiens
Category: Metabolic

Reactions among these elements:
1. Dihydroxyacetone phosphate + NADH => Glycerol 3-phosphate + NAD; catalyst: Glycerol-3-phosphate dehydrogenase [NAD(+)], cytoplasmic (GPD1)
2. Oleoyl-CoA + Glycerol 3-phosphate => Coenzyme A + LysoPA(18:1(9Z)/0:0); catalyst: Glycerol-3-phosphate acyltransferase (GPAM), glycerol-3-phosphate acyltransferase
3. LysoPA(18:1(9Z)/0:0) + Palmitoleyl-CoA => PA(18:1(9Z)/16:1(9Z)) + Coenzyme A; catalyst: 1-Acyl-sn-glycerol-3-phosphate acyltransferase epsilon (AGPAT5)
4. Cytidine triphosphate + PA(18:1(9Z)/16:1(9Z)) => Pyrophosphate + CDP-DG(18:1(9Z)/16:1(9Z)); catalyst: Phosphatidate cytidylyltransferase 2 (CDS2)
5. CDP-DG(18:1(9Z)/16:1(9Z)) + Glycerol 3-phosphate => PGP(18:1(9Z)/16:1(9Z)) + Cytidine monophosphate; catalyst: CDP-diacylglycerol--glycerol-3-phosphate 3-phosphatidyltransferase, mitochondrial (PGS1)

Proteins:
Glycerol-3-phosphate dehydrogenase [NAD(+)], cytoplasmic (GPD1, P21695); 1-Acyl-sn-glycerol-3-phosphate acyltransferase epsilon (AGPAT5, Q9NUQ2); Phosphatidate cytidylyltransferase 2 (CDS2, O95674); CDP-diacylglycerol--glycerol-3-phosphate 3-phosphatidyltransferase, mitochondrial (PGS1, Q32NB8); Phosphatidylglycerophosphatase and protein-tyrosine phosphatase 1 (PTPMT1, Q8WUK0); Cardiolipin synthase (CRLS1, Q9UJA2); Glycerol-3-phosphate acyltransferase

Genes in the diagram:
GPAM

Metabolites:
CDP-DG(18:1(9Z)/16:1(9Z)); Coenzyme A; Cytidine monophosphate; Cytidine triphosphate; Dihydroxyacetone phosphate; Glycerol 3-phosphate; Hydrogen Ion; LysoPA(18:1(9Z)/0:0); NAD; NADH; Oleoyl-CoA; PA(18:1(9Z)/16:1(9Z)); Palmitoleyl-CoA; PG(16:0/16:0); PGP(18:1(9Z)/16:1(9Z)); Phosphate; Pyrophosphate; Water

Description:
Cardiolipin (CL) is an important component of the inner mitochondrial membrane where it constitutes about 20% of the total lipid composition. It is essential for the optimal function of numerous enzymes that are involved in mitochondrial energy metabolism (Wikipedia). Cardiolipin biosynthesis occurs mainly in the mitochondria, but there also exists an alternative synthesis route for CDP-diacylglycerol that takes place in the endoplasmic reticulum. This second route may supplement this pathway. All membrane-localized enzymes are coloured dark green in the image. First, dihydroxyacetone phosphate (or glycerone phosphate) from glycolysis is used by the cytosolic enzyme glycerol-3-phosphate dehydrogenase [NAD(+)] to synthesize sn-glycerol 3-phosphate. Second, the mitochondrial outer membrane enzyme glycerol-3-phosphate acyltransferase esterifies an acyl-group to the sn-1 position of sn-glycerol 3-phosphate to form 1-acyl-sn-glycerol 3-phosphate (lysophosphatidic acid or LPA). Third, the enzyme 1-acyl-sn-glycerol-3-phosphate acyltransferase converts LPA into phosphatidic acid (PA or 1,2-diacyl-sn-glycerol 3-phosphate) by esterifying an acyl-group to the sn-2 position of the glycerol backbone. PA is then transferred to the inner mitochondrial membrane to continue cardiolipin synthesis. Fourth, magnesium-dependent phosphatidate cytidylyltransferase catalyzes the conversion of PA into CDP-diacylglycerol. Fifth, CDP-diacylglycerol--glycerol-3-phosphate 3-phosphatidyltransferase synthesizes phosphatidylglycerophosphate (PGP). Sixth, phosphatidylglycerophosphatase and protein-tyrosine phosphatase dephosphorylates PGP to form phosphatidylglycerol (PG). Last, cardiolipin synthase catalyzes the synthesis of cardiolipin by transferring a phosphatidyl group from a second CDP-diacylglycerol to PG. It requires a divalent metal cation cofactor.

References:
PMID 16678169, PMID 21173190, PMID 22409430, PMID 18238778, PMID 16460752, PMID 24549054, PMID 7772607, PMID 14702039, PMID 17974005